Lactobacillus salivarius strain AH43348 (Tjmoutinho/Lactobacillus): D-Glutamine and D-glutamate metabolism
Organism: Ligilactobacillus salivarius
3 reactions and 3 genes.
The model file names no subsystems; reactions are grouped by the subsystem or pathway that their identifiers have in BiGG, VMH, KEGG or MetaCyc, so a group may be only a fragment of its pathway.

1. glutamate racemase, EC 5.1.1.3
   L-Glutamate ⇌ D-Glutamate  (cytosol)
   Genes: 1624__SBML_DOTDSBML_DOT__peg_._514 or 1624__SBML_DOTDSBML_DOT__peg_._535

2. UDP-N-acetylmuramoyl-L-alanine:D-glutamate ligase(ADP-forming), EC 6.3.2.9
   ATP + D-Glutamate + UDP-N-acetylmuramoyl-L-alanine → ADP + Phosphate + H+ + UDP-N-acetylmuramoyl-L-alanyl-D-glutamate  (cytosol)
   Genes: 1624__SBML_DOTDSBML_DOT__peg_._728

3. UDP-N-acetylmuramate:L-alanine ligase (ADP-forming), EC 6.3.2.8
   ATP + L-Alanine + UDP-MurNAc → ADP + Phosphate + H+ + UDP-N-acetylmuramoyl-L-alanine  (cytosol)